Path2Models BMID000000142252: Aminoacyl-tRNA biosynthesis
Organism: Stenotrophomonas maltophilia D457
23 reactions and 25 genes.
The model assigns no subsystems; reactions are grouped by the KEGG pathway of their KEGG reaction, so a group may be only a fragment of its pathway. Arrows are two-way because the pipeline did not curate directions.

reaction | equation | compartment | EC | gene rule | PMID
MNXR55909_i: selenophosphate:L-seryl-tRNASec selenium transferase | H(+) + phosphate + L-selenocysteinyl-tRNA(Sec) <=> selenophosphate + L-seryl-tRNA(Sec) | intracellular | 2.9.1.1 | SMD_3450 | -
MNXR60695_i: L-serine:tRNASec ligase (AMP-forming) | H(+) + ATP + L-serine + tRNA(Sec) <=> diphosphate(3-) + AMP + L-seryl-tRNA(Sec) | intracellular | 6.1.1.11 | SMD_2677 | -
MNXR48752_i: L-glutamate:tRNA(Glu) ligase (AMP-forming) | ATP + L-glutamate + tRNA(Glu) <=> diphosphate(3-) + AMP + L-glutamyl-tRNA(Glu) | intracellular | 6.1.1.17, 6.1.1.24 | SMD_1279 | -
MNXR48610_i: L-Isoleucine:tRNA(Ile) ligase (AMP-forming) | H(+) + diphosphate(3-) + AMP + L-isoleucyl-tRNA(Ile) <=> L-isoleucine zwitterion + ATP + tRNA(Ile) | intracellular | 6.1.1.5 | SMD_1197 | -
MNXR48605_i: L-Asparagine:tRNA(Asn) ligase (AMP-forming) | H(+) + diphosphate(3-) + AMP + Asn-tRNA(Asn) <=> L-asparagine zwitterion + ATP + tRNA(Asn) | intracellular | 6.1.1.22 | SMD_2731 | -
MNXR48609_i: L-Histidine:tRNA(His) ligase (AMP-forming) | H(+) + diphosphate(3-) + AMP + L-histidyl-tRNA(His) <=> L-histidine zwitterion + ATP + tRNA(His) | intracellular | 6.1.1.21 | SMD_1943 | -
MNXR48614_i: L-Phenylalanine:tRNA(Ala) ligase (AMP-forming) | H(+) + diphosphate(3-) + AMP + L-phenylalanyl-tRNA(Phe) <=> ATP + tRNA(Phe) + L-phenylalanine | intracellular | 6.1.1.20 | SMD_2947 or SMD_2948 | -
MNXR48603_i: L-Arginine:tRNA(Arg) ligase (AMP-forming) | 2 H(+) + diphosphate(3-) + AMP + Arg-tRNA(Arg) <=> ATP + L-argininium(1+) + tRNA(Arg) | intracellular | 6.1.1.19 | SMD_0318 | -
MNXR35885_i: L-Glutamine:tRNA(Gln) ligase (AMP-forming) | H(+) + diphosphate(3-) + AMP + Gln-tRNA(Gln) <=> ATP + L-glutamine zwitterion + tRNA(Gln) | intracellular | 6.1.1.18 | SMD_0713 | -
MNXR55176_i: L-Cysteine:tRNA(Cys) ligase (AMP-forming) | H(+) + ATP + L-cysteine zwitterion + tRNA(Cys) <=> diphosphate(3-) + AMP + L-cysteinyl-tRNA(Cys) | intracellular | 6.1.1.16 | SMD_2877 | -
MNXR48608_i: glycine:tRNA(Gly) ligase (AMP-forming) | H(+) + diphosphate(3-) + AMP + glycyl-tRNA(Gly) <=> glycine + ATP + tRNA(Gly) | intracellular | 6.1.1.14 | SMD_4166 or SMD_4167 | -
MNXR55086_i: L-Aspartate:tRNA(Asp) ligase (AMP-forming) | ATP + L-aspartate(1-) + tRNA(Asp) <=> diphosphate(3-) + AMP + L-aspartyl-tRNA(Asn) | intracellular | 6.1.1.12, 6.1.1.23 | SMD_3323 | -
MNXR48615_i: L-Serine:tRNA(Ser) ligase (AMP-forming) | H(+) + diphosphate(3-) + AMP + L-seryl-tRNA(Ser) <=> ATP + L-serine + tRNA(Ser) | intracellular | 6.1.1.11 | SMD_2677 | -
MNXR48613_i: L-Methionine:tRNAMet ligase (AMP-forming) | H(+) + diphosphate(3-) + AMP + Met-tRNA(Met) <=> ATP + L-methionine zwitterion + tRNA(Met) | intracellular | 6.1.1.10 | SMD_3080 | -
MNXR50045_i: L-Valine:tRNAVal ligase (AMP-forming) | H(+) + diphosphate(3-) + AMP + L-valyl-tRNA(Val) <=> L-valine zwitterion + ATP + tRNA(Val) | intracellular | 6.1.1.9 | SMD_0566 | -
MNXR39686_i: L-Alanine:tRNA(Ala) ligase (AMP-forming) | H(+) + diphosphate(3-) + AMP + Ala-tRNA(Ala) <=> ATP + L-alanine zwitterion + tRNA(Ala) | intracellular | 6.1.1.7 | SMD_1680 | -
MNXR55679_i: L-Lysine:tRNALys ligase (AMP-forming) | H(+) + ATP + L-lysinium(1+) + MNXM95609 <=> diphosphate(3-) + AMP + L-lysyl-tRNA(Lys) | intracellular | 6.1.1.6 | SMD_2013 or SMD_2720 | -
MNXR48611_i: L-Leucine:tRNA(Leu) ligase (AMP-forming) | H(+) + diphosphate(3-) + AMP + Leu-tRNA(Leu) <=> L-leucine zwitterion + ATP + tRNA(Leu) | intracellular | 6.1.1.4 | SMD_3066 | -
MNXR48616_i: L-Threonine:tRNA(Thr) ligase (AMP-forming) | H(+) + diphosphate(3-) + AMP + L-threonyl-tRNA(Thr) <=> L-threonine zwitterion + ATP + tRNA(Thr) | intracellular | 6.1.1.3 | SMD_2952 | -
MNXR48617_i: L-Tryptophan -tRNA(Trp) ligase (AMP-forming) | H(+) + diphosphate(3-) + AMP + L-tryptophyl-tRNA(Trp) <=> ATP + tRNA(Trp) + L-tryptophan zwitterion | intracellular | 6.1.1.2 | SMD_0280 | -
MNXR39679_i: L-Tyrosine:tRNA(Tyr) ligase (AMP-forming) | H(+) + diphosphate(3-) + AMP + L-tyrosyl-tRNA(Tyr) <=> ATP + L-tyrosine zwitterion + tRNA(Tyr) | intracellular | 6.1.1.1 | SMD_0336 | -
MNXR39691_i: L-proline:tRNA(Pro) ligase (AMP-forming) | H(+) + diphosphate(3-) + AMP + L-prolyl-tRNA(Pro) <=> L-proline + ATP + tRNA(Pro) | intracellular | 6.1.1.15 | SMD_0559 | -
MNXR55425_i: 10-Formyltetrahydrofolate:L-methionyl-tRNA N-formyltransferase | (6S)-5,6,7,8-tetrahydrofolate + N-formylmethionyl-tRNA(fMet) <=> 10-formyltetrahydrofolate(2-) + Met-tRNA(Met) | intracellular | 2.1.2.9 | SMD_3776 | -